AGORA 1.03 Streptococcus sp. 2_1_36FAA: Glyoxylate and dicarboxylate metabolism
Organism: Streptococcus sp. 2_1_36FAA
5 reactions and 1 gene.

- glycolaldehyde + H2O + NAD+ -> glycolate + 2 H+ + NADH in the cytosol. Glycolaldehyde Dehydrogenase (EC 1.2.1.21), no gene assigned.
- glycolate + NAD+ <-> glyoxylate + H+ + NADH in the cytosol. Glycolate dehydrogenase (NAD), no gene assigned.
- 2 glyoxylate + H+ -> 2-Hydroxy-3-oxopropanoate + CO2 in the cytosol. glyoxalate carboligase (EC 4.1.1.47), no gene assigned.
- 2-Hydroxy-3-oxopropanoate + H+ + NADH <-> D-glycerate + NAD+ in the cytosol. tartronate semialdehyde reductase (EC 1.1.1, 1.1.1.60), no gene assigned.
- 2-phosphonatoglycolate(3-) + H2O -> glycolate + phosphate in the cytosol. Phosphoglycolate Phosphatase (EC 3.1.3.18), encoded by 469609.3.peg.1961.